Cardiolipin Biosynthesis CL(10:0/14:0/i-15:0/i-19:0) (PW179393)

Organism: Homo sapiens
Category: Metabolic

Description
Cardiolipin (CL) is an important component of the inner mitochondrial membrane where it constitutes about 20% of the total lipid composition. It is essential for the optimal function of numerous enzymes that are involved in mitochondrial energy metabolism (Wikipedia). Cardiolipin biosynthesis occurs mainly in the mitochondria, but there also exists an alternative synthesis route for CDP-diacylglycerol that takes place in the endoplasmic reticulum. This second route may supplement this pathway. All membrane-localized enzymes are coloured dark green in the image. First, dihydroxyacetone phosphate (or glycerone phosphate) from glycolysis is used by the cytosolic enzyme glycerol-3-phosphate dehydrogenase [NAD(+)] to synthesize sn-glycerol 3-phosphate. Second, the mitochondrial outer membrane enzyme glycerol-3-phosphate acyltransferase esterifies an acyl-group to the sn-1 position of sn-glycerol 3-phosphate to form 1-acyl-sn-glycerol 3-phosphate (lysophosphatidic acid or LPA). Third, the enzyme 1-acyl-sn-glycerol-3-phosphate acyltransferase converts LPA into phosphatidic acid (PA or 1,2-diacyl-sn-glycerol 3-phosphate) by esterifying an acyl-group to the sn-2 position of the glycerol backbone. PA is then transferred to the inner mitochondrial membrane to continue cardiolipin synthesis. Fourth, magnesium-dependent phosphatidate cytidylyltransferase catalyzes the conversion of PA into CDP-diacylglycerol. Fifth, CDP-diacylglycerol--glycerol-3-phosphate 3-phosphatidyltransferase synthesizes phosphatidylglycerophosphate (PGP). Sixth, phosphatidylglycerophosphatase and protein-tyrosine phosphatase dephosphorylates PGP to form phosphatidylglycerol (PG). Last, cardiolipin synthase catalyzes the synthesis of cardiolipin by transferring a phosphatidyl group from a second CDP-diacylglycerol to PG. It requires a divalent metal cation cofactor.

Reactions among these elements
1. Dihydroxyacetone phosphate + NADH => Glycerol 3-phosphate + NAD; catalyst: Glycerol-3-phosphate dehydrogenase [NAD(+)], cytoplasmic (GPD1)
2. Decanoyl-CoA + Glycerol 3-phosphate => Coenzyme A + LysoPA(10:0/0:0); catalyst: Glycerol-3-phosphate acyltransferase (GPAM), glycerol-3-phosphate acyltransferase
3. LysoPA(10:0/0:0) + Tetradecanoyl-CoA  => Coenzyme A + PA(10:0/14:0); catalyst: 1-Acyl-sn-glycerol-3-phosphate acyltransferase epsilon

Proteins
Glycerol-3-phosphate dehydrogenase [NAD(+)], cytoplasmic (GPD1, P21695); 1-Acyl-sn-glycerol-3-phosphate acyltransferase epsilon (AGPAT5, Q9NUQ2); Phosphatidate cytidylyltransferase 2 (CDS2, O95674); CDP-diacylglycerol--glycerol-3-phosphate 3-phosphatidyltransferase, mitochondrial (PGS1, Q32NB8); Phosphatidylglycerophosphatase and protein-tyrosine phosphatase 1 (PTPMT1, Q8WUK0); Cardiolipin synthase (CRLS1, Q9UJA2); Glycerol-3-phosphate acyltransferase

Genes in the diagram
GPAM

Metabolites
CDP-DG(10:0/14:0); CDP-DG(i-15:0/i-19:0); Coenzyme A; Cytidine monophosphate; Cytidine triphosphate; Decanoyl-CoA; Dihydroxyacetone phosphate; Glycerol 3-phosphate; Hydrogen Ion; LysoPA(10:0/0:0); NAD; NADH; PA(10:0/14:0); PG(16:0/16:0); PGP(10:0/14:0); Phosphate; Pyrophosphate; Tetradecanoyl-CoA ; Water

References
PMID 16678169, PMID 21173190, PMID 22409430, PMID 16460752